Cardiolipin Biosynthesis CL(22:6(4Z,7Z,10Z,13Z,16Z,19Z)/20:2(11Z,14Z)/22:6(4Z,7Z,10Z,13Z,16Z,19Z)/20:2(11Z,14Z)) (SMP0247937)

Organism: Homo sapiens
Category: Metabolite Pathway / Metabolic

Description
Cardiolipin (CL) is an important component of the inner mitochondrial membrane where it constitutes about 20% of the total lipid composition. It is essential for the optimal function of numerous enzymes that are involved in mitochondrial energy metabolism (Wikipedia). Cardiolipin biosynthesis occurs mainly in the mitochondria, but there also exists an alternative synthesis route for CDP-diacylglycerol that takes place in the endoplasmic reticulum. This second route may supplement this pathway. All membrane-localized enzymes are coloured dark green in the image. First, dihydroxyacetone phosphate (or glycerone phosphate) from glycolysis is used by the cytosolic enzyme glycerol-3-phosphate dehydrogenase [NAD(+)] to synthesize sn-glycerol 3-phosphate. Second, the mitochondrial outer membrane enzyme glycerol-3-phosphate acyltransferase esterifies an acyl-group to the sn-1 position of sn-glycerol 3-phosphate to form 1-acyl-sn-glycerol 3-phosphate (lysophosphatidic acid or LPA). Third, the enzyme 1-acyl-sn-glycerol-3-phosphate acyltransferase converts LPA into phosphatidic acid (PA or 1,2-diacyl-sn-glycerol 3-phosphate) by esterifying an acyl-group to the sn-2 position of the glycerol backbone. PA is then transferred to the inner mitochondrial membrane to continue cardiolipin synthesis. Fourth, magnesium-dependent phosphatidate cytidylyltransferase catalyzes the conversion of PA into CDP-diacylglycerol. Fifth, CDP-diacylglycerol--glycerol-3-phosphate 3-phosphatidyltransferase synthesizes phosphatidylglycerophosphate (PGP). Sixth, phosphatidylglycerophosphatase and protein-tyrosine phosphatase dephosphorylates PGP to form phosphatidylglycerol (PG). Last, cardiolipin synthase catalyzes the synthesis of cardiolipin by transferring a phosphatidyl group from a second CDP-diacylglycerol to PG. It requires a divalent metal cation cofactor.

Proteins
Glycerol-3-phosphate dehydrogenase [NAD(+)], cytoplasmic (GPD1, P21695); 1-Acyl-sn-glycerol-3-phosphate acyltransferase epsilon (AGPAT5, Q9NUQ2); Phosphatidate cytidylyltransferase 2 (CDS2, O95674); CDP-diacylglycerol--glycerol-3-phosphate 3-phosphatidyltransferase, mitochondrial (PGS1, Q32NB8); Phosphatidylglycerophosphatase and protein-tyrosine phosphatase 1 (PTPMT1, Q8WUK0); Cardiolipin synthase (CRLS1, Q9UJA2); Glycerol-3-phosphate acyltransferase

Genes in the diagram
GPAM

Metabolites
CDP-DG(22:6(4Z,7Z,10Z,13Z,16Z,19Z)/20:2(11Z,14Z)); Coenzyme A; Cytidine monophosphate; Cytidine triphosphate; Dihydroxyacetone phosphate; Docosahexaenoyl-CoA; Eicosadienoyl-CoA; Glycerol 3-phosphate; Hydrogen Ion; LysoPA(22:6(4Z,7Z,10Z,13Z,16Z,19Z)/0:0); NAD; NADH; PA(22:6(4Z,7Z,10Z,13Z,16Z,19Z)/20:2(11Z,14Z)); PG(16:0/16:0); PGP(22:6(4Z,7Z,10Z,13Z,16Z,19Z)/20:2(11Z,14Z)); Phosphate; Pyrophosphate; Water

Reactions among these elements
1. Dihydroxyacetone phosphate + NADH => Glycerol 3-phosphate + NAD; catalyst: Glycerol-3-phosphate dehydrogenase [NAD(+)], cytoplasmic (GPD1)
2. Docosahexaenoyl-CoA + Glycerol 3-phosphate => Coenzyme A + LysoPA(22:6(4Z,7Z,10Z,13Z,16Z,19Z)/0:0); catalyst: Glycerol-3-phosphate acyltransferase (GPAM)
3. LysoPA(22:6(4Z,7Z,10Z,13Z,16Z,19Z)/0:0) + Eicosadienoyl-CoA => PA(22:6(4Z,7Z,10Z,13Z,16Z,19Z)/20:2(11Z,14Z)) + Coenzyme A; catalyst: 1-Acyl-sn-glycerol-3-phosphate acyltransferase epsilon (AGPAT5)
4. Cytidine triphosphate + PA(22:6(4Z,7Z,10Z,13Z,16Z,19Z)/20:2(11Z,14Z)) => Pyrophosphate + CDP-DG(22:6(4Z,7Z,10Z,13Z,16Z,19Z)/20:2(11Z,14Z)); catalyst: Phosphatidate cytidylyltransferase 2 (CDS2)
5. CDP-DG(22:6(4Z,7Z,10Z,13Z,16Z,19Z)/20:2(11Z,14Z)) + Glycerol 3-phosphate => PGP(22:6(4Z,7Z,10Z,13Z,16Z,19Z)/20:2(11Z,14Z)) + Cytidine monophosphate; catalyst: CDP-diacylglycerol--glycerol-3-phosphate 3-phosphatidyltransferase, mitochondrial (PGS1)

References
PMID 16678169, PMID 21173190, PMID 22409430, PMID 16460752, PMID 24549054, PMID 7772607, PMID 14702039, PMID 17974005